Lactobacillus taiwanensis strain 111z (Tjmoutinho/Lactobacillus): Fatty acid elongation
Organism: Lactobacillus taiwanensis
6 reactions and 1 gene.
The model file names no subsystems; reactions are grouped by the subsystem or pathway that their identifiers have in BiGG, VMH, KEGG or MetaCyc, so a group may be only a fragment of its pathway.

1. Hexanoyl-CoA:acetyl-CoA C-acyltransferase, EC 2.3.1.16
   Acetyl-CoA + Hexanoyl-CoA ⇌ CoA + 3-Oxooctanoyl-CoA  (cytosol)
   Genes: 508451_._16_._peg_._1335

2. Octanoyl-CoA:acetyl-CoA C-acyltransferase, EC 2.3.1.16
   Acetyl-CoA + Octanoyl-CoA ⇌ CoA + 3-Oxodecanoyl-CoA  (cytosol)
   Genes: 508451_._16_._peg_._1335

3. myristoyl-CoA:acetylCoA C-myristoyltransferase, EC 2.3.1.155, 2.3.1.16
   Acetyl-CoA + Myristoyl-CoA ⇌ CoA + 3-Oxopalmitoyl-CoA  (cytosol)
   Genes: 508451_._16_._peg_._1335

4. Decanoyl-CoA:acetyl-CoA C-acyltransferase, EC 2.3.1.16
   Acetyl-CoA + Decanoyl-CoA ⇌ CoA + 3-Oxododecanoyl-CoA  (cytosol)
   Genes: 508451_._16_._peg_._1335

5. butanoyl-CoA:acetyl-CoA C-butanoyltransferase, EC 2.3.1.16, 2.3.1.9
   Acetyl-CoA + Butyryl-CoA ⇌ CoA + 3-Oxohexanoyl-CoA  (cytosol)
   Genes: 508451_._16_._peg_._1335 or 508451_._16_._peg_._1335

6. Lauroyl-CoA:acetyl-CoA C-acyltransferase, EC 2.3.1.16
   Acetyl-CoA + Lauroyl-CoA ⇌ CoA + 3-Oxotetradecanoyl-CoA  (cytosol)
   Genes: 508451_._16_._peg_._1335